Pathway: Tyrosine metabolism - Zymomonas mobilis subsp. mobilis ATCC 10988
KEGG pathway zmm00350
Organism: Zymomonas mobilis subsp. mobilis ATCC 10988 (Prokaryotes > Bacteria > Alphaproteobacteria > Zymomonas)
The steps and any description are KEGG's general ones. This genome's genes are matched to them by orthology.
Class: Metabolism > Amino acid metabolism

Reactions:
- L-Tyrosine <=> 3-(4-Hydroxyphenyl)pyruvate. L-Tyrosine + 2-Oxoglutarate <=> 3-(4-Hydroxyphenyl)pyruvate + L-Glutamate (R00734, EC 2.6.1.1, 2.6.1.57, 2.6.1.9). Catalysed by aspartate aminotransferase: Zmob_0884; histidinol-phosphate aminotransferase: Zmob_1197, Zmob_0956, Zmob_1746, Zmob_1087; aromatic-amino-acid transaminase: Zmob_0366.
- Succinate semialdehyde => Succinate. Succinate semialdehyde + NAD+ + H2O <=> Succinate + NADH + H+ (R00713, EC 1.2.1.16). Catalysed by succinate-semialdehyde dehydrogenase / glutarate-semialdehyde dehydrogenase: Zmob_1390.
- Succinate semialdehyde => Succinate. Succinate semialdehyde + NADP+ + H2O <=> Succinate + NADPH + H+ (R00714, EC 1.2.1.16, 1.2.1.79). Catalysed by succinate-semialdehyde dehydrogenase / glutarate-semialdehyde dehydrogenase: Zmob_1390.
- 3,4-Dihydroxyphenylethyleneglycol <=> 3,4-Dihydroxymandelaldehyde. 3,4-Dihydroxyphenylethyleneglycol + NAD+ <=> 3,4-Dihydroxymandelaldehyde + NADH + H+ (R04880, EC 1.1.1.1). Catalysed by S-(hydroxymethyl)glutathione dehydrogenase / alcohol dehydrogenase: Zmob_1418; alcohol dehydrogenase, propanol-preferring: Zmob_0100; alcohol dehydrogenase: Zmob_1541.
